ecModel_batch (SysBioChalmers/EnzymeConstrained_humanModels): Transport reactions (part 5 of 13)
Organism: Homo sapiens
2999 reactions and 325 genes.

- proline [extracellular] + tryptophan [cytosol] => proline [cytosol] + tryptophan [extracellular]. (reversible), encoded by SLC7A5 or ABCA1.
- methionine [extracellular] + proline [cytosol] => methionine [cytosol] + proline [extracellular]. (reversible), encoded by SLC7A5.
- methionine [cytosol] + Na+ [extracellular] + valine [extracellular] => methionine [extracellular] + Na+ [cytosol] + valine [cytosol]. HMR_5771, encoded by SLC7A6.
- methionine [extracellular] + Na+ [extracellular] + ornithine [cytosol] => methionine [cytosol] + Na+ [cytosol] + ornithine [extracellular]. HMR_5849, encoded by SLC7A6.
- methionine [cytosol] + Na+ [extracellular] + threonine [extracellular] => methionine [extracellular] + Na+ [cytosol] + threonine [cytosol]. HMR_5786, encoded by SLC7A6.
- citrulline [cytosol] + methionine [extracellular] + Na+ [extracellular] => citrulline [extracellular] + methionine [cytosol] + Na+ [cytosol]. HMR_5851, encoded by SLC7A6.
- glycine [extracellular] + methionine [cytosol] => glycine [cytosol] + methionine [extracellular]. (reversible), encoded by SLC7A5.
- chloride [extracellular] + methionine [extracellular] + 2 Na+ [extracellular] => chloride [cytosol] + methionine [cytosol] + 2 Na+ [cytosol]. HMR_9597, encoded by SLC6A9.
- arginine [cytosol] + H+ [extracellular] + methionine [extracellular] => arginine [extracellular] + H+ [cytosol] + methionine [cytosol]. Transport of Methionine by Y+Lat1 Or Y+Lat2 with Symporter of H, encoded by (SLC7A6 and SLC3A2) or (SLC7A7 and SLC3A2).
- methionine [extracellular] + serine [cytosol] => methionine [cytosol] + serine [extracellular]. (reversible), encoded by SLC7A5.
- Na+ [extracellular] + serine [extracellular] + valine [cytosol] => Na+ [cytosol] + serine [cytosol] + valine [extracellular]. HMR_5643, encoded by SLC7A6 or SLC7A5.
- Na+ [extracellular] + serine [cytosol] + valine [extracellular] => Na+ [cytosol] + serine [extracellular] + valine [cytosol]. HMR_5770, encoded by SLC7A6.
- Na+ [extracellular] + serine [extracellular] + threonine [cytosol] => Na+ [cytosol] + serine [cytosol] + threonine [extracellular]. HMR_5644, encoded by SLC7A6 or SLC1A5 or SLC1A4.
- Na+ [extracellular] + serine [cytosol] + threonine [extracellular] => Na+ [cytosol] + serine [extracellular] + threonine [cytosol]. HMR_5785, encoded by SLC7A6 or SLC1A5 or SLC1A4.
- citrulline [cytosol] + Na+ [extracellular] + serine [extracellular] => citrulline [extracellular] + Na+ [cytosol] + serine [cytosol]. HMR_5846, encoded by SLC7A6.
- serine [cytosol] => serine [mitochondria]. HMR_5114, encoded by SFXN3 or SFXN1.
- phenylalanine [extracellular] + serine [cytosol] => phenylalanine [cytosol] + serine [extracellular]. (reversible), encoded by SLC7A5.
- Na+ [extracellular] + phenylalanine [cytosol] + valine [extracellular] => Na+ [cytosol] + phenylalanine [extracellular] + valine [cytosol]. HMR_5773, encoded by SLC7A6.
- citrulline [cytosol] + Na+ [extracellular] + phenylalanine [extracellular] => citrulline [extracellular] + Na+ [cytosol] + phenylalanine [cytosol]. HMR_5861, encoded by SLC7A6.
- Na+ [extracellular] + phenylalanine [cytosol] + threonine [extracellular] => Na+ [cytosol] + phenylalanine [extracellular] + threonine [cytosol]. HMR_5788, encoded by SLC7A6.
- arginine [cytosol] + H+ [extracellular] + phenylalanine [extracellular] => arginine [extracellular] + H+ [cytosol] + phenylalanine [cytosol]. Transport of Phenylalanine by Y+Lat1 Or Y+Lat2 with Symport of H, encoded by (SLC7A6 and SLC3A2) or (SLC7A7 and SLC3A2).
- phenylalanine [cytosol] + kynurenine [extracellular] => kynurenine [cytosol] + phenylalanine [extracellular]. Transport of L-Kynurenine, encoded by SLC7A8.
- kynurenine [cytosol] => kynurenine [extracellular]. Transport of L-Kynurenine (reversible), encoded by SLC43A2.
- kynurenine [extracellular] => kynurenine [cytosol]. Transport of L-Kynurenine, encoded by SLC43A2.
- kynurenine [cytosol] + phenylalanine [extracellular] => phenylalanine [cytosol] + kynurenine [extracellular]. Transport of L-Kynurenine (reversible), encoded by SLC7A8.
- glycine [extracellular] + phenylalanine [cytosol] => glycine [cytosol] + phenylalanine [extracellular]. (reversible), encoded by SLC7A5.
- phenylalanine [extracellular] => phenylalanine [cytosol]. (reversible), encoded by (SLC7A8 and SLC3A2) or SLC7A2 or SLC7A5 or SLC36A1 or SLC7A1 or SLC7A7 or SLC43A2.
- alanine [extracellular] + phenylalanine [cytosol] => alanine [cytosol] + phenylalanine [extracellular]. (reversible), encoded by SLC7A5.
- phenylalanine [extracellular] + tryptophan [cytosol] => phenylalanine [cytosol] + tryptophan [extracellular]. (reversible), encoded by SLC7A5.
- glutamine [extracellular] + phenylalanine [cytosol] => glutamine [cytosol] + phenylalanine [extracellular]. (reversible), encoded by SLC7A5.
- phenylalanine [extracellular] + tyrosine [cytosol] => phenylalanine [cytosol] + tyrosine [extracellular]. (reversible), encoded by SLC7A5 or ABCA1.
- methionine [extracellular] + phenylalanine [cytosol] => methionine [cytosol] + phenylalanine [extracellular]. (reversible), encoded by SLC7A5.
- phenylalanine [extracellular] + proline [cytosol] => phenylalanine [cytosol] + proline [extracellular]. (reversible), encoded by SLC7A5 or ABCA1.
- cysteine [extracellular] + phenylalanine [cytosol] => cysteine [cytosol] + phenylalanine [extracellular]. (reversible), encoded by SLC7A5 or ABCA1.
- phenylalanine [extracellular] + valine [cytosol] => phenylalanine [cytosol] + valine [extracellular]. (reversible), encoded by SLC7A5 or ABCA1.
- leucine [extracellular] + phenylalanine [cytosol] => leucine [cytosol] + phenylalanine [extracellular]. (reversible), encoded by SLC7A5 or ABCA1.
- phenylalanine [extracellular] + threonine [cytosol] => phenylalanine [cytosol] + threonine [extracellular]. (reversible), encoded by SLC7A5 or ABCA1.
- threonine [extracellular] => threonine [cytosol]. HMR_5091, encoded by (SLC7A8 and SLC3A2) or SLC7A2 or SLC7A5 or SLC36A1 or SLC7A1 or SLC7A7 or SLC43A2.
- threonine [cytosol] + tryptophan [extracellular] => threonine [extracellular] + tryptophan [cytosol]. HMR_5530, encoded by SLC7A5 or ABCA1.
- Na+ [extracellular] + threonine [extracellular] => Na+ [cytosol] + threonine [cytosol]. HMR_5326, encoded by SLC38A1 or SLC38A2.
- threonine [cytosol] + tyrosine [extracellular] => threonine [extracellular] + tyrosine [cytosol]. HMR_5547, encoded by SLC7A5.
- Na+ [extracellular] + threonine [extracellular] + tryptophan [cytosol] => Na+ [cytosol] + threonine [cytosol] + tryptophan [extracellular]. HMR_5787, encoded by SLC7A6.
- threonine [cytosol] + valine [extracellular] => threonine [extracellular] + valine [cytosol]. HMR_5572, encoded by SLC7A5.
- Na+ [extracellular] + threonine [extracellular] + tyrosine [cytosol] => Na+ [cytosol] + threonine [cytosol] + tyrosine [extracellular]. HMR_5789, encoded by SLC7A6.
- Na+ [extracellular] + threonine [cytosol] + tryptophan [extracellular] => Na+ [cytosol] + threonine [extracellular] + tryptophan [cytosol]. HMR_5674, encoded by SLC7A6 or SLC7A5.
- Na+ [extracellular] + threonine [extracellular] + valine [cytosol] => Na+ [cytosol] + threonine [cytosol] + valine [extracellular]. HMR_5794, encoded by SLC7A6.
- Na+ [extracellular] + threonine [cytosol] + tyrosine [extracellular] => Na+ [cytosol] + threonine [extracellular] + tyrosine [cytosol]. HMR_5704, encoded by SLC7A6.
- lysine [cytosol] + Na+ [extracellular] + threonine [extracellular] => lysine [extracellular] + Na+ [cytosol] + threonine [cytosol]. HMR_5892, encoded by SLC7A6.
- Na+ [extracellular] + threonine [cytosol] + valine [extracellular] => Na+ [cytosol] + threonine [extracellular] + valine [cytosol]. HMR_5779, encoded by SLC7A6.
- arginine [cytosol] + Na+ [extracellular] + threonine [extracellular] => arginine [extracellular] + Na+ [cytosol] + threonine [cytosol]. HMR_5893, encoded by SLC7A6.
- glycine [extracellular] + threonine [cytosol] => glycine [cytosol] + threonine [extracellular]. (reversible), encoded by SLC7A5 or SLC3A2.
- Na+ [extracellular] + ornithine [cytosol] + threonine [extracellular] => Na+ [cytosol] + ornithine [extracellular] + threonine [cytosol]. HMR_5894, encoded by SLC7A6.
- alanine [extracellular] + threonine [cytosol] => alanine [cytosol] + threonine [extracellular]. (reversible), encoded by SLC7A5.
- histidine [cytosol] + Na+ [extracellular] + threonine [extracellular] => histidine [extracellular] + Na+ [cytosol] + threonine [cytosol]. HMR_5895, encoded by SLC7A6.
- glutamine [extracellular] + threonine [cytosol] => glutamine [cytosol] + threonine [extracellular]. (reversible), encoded by SLC7A5 or SLC3A2.
- citrulline [cytosol] + Na+ [extracellular] + threonine [extracellular] => citrulline [extracellular] + Na+ [cytosol] + threonine [cytosol]. HMR_5896, encoded by SLC7A6.
- serine [extracellular] + threonine [cytosol] => serine [cytosol] + threonine [extracellular]. (reversible), encoded by SLC7A5.
- threonine [extracellular] + tryptophan [cytosol] => threonine [cytosol] + tryptophan [extracellular]. (reversible), encoded by SLC7A5 or ABCA1.
- methionine [extracellular] + threonine [cytosol] => methionine [cytosol] + threonine [extracellular]. (reversible), encoded by SLC7A5.
- threonine [extracellular] + tyrosine [cytosol] => threonine [cytosol] + tyrosine [extracellular]. (reversible), encoded by SLC7A5.
- cysteine [extracellular] + threonine [cytosol] => cysteine [cytosol] + threonine [extracellular]. (reversible), encoded by SLC7A5.
- threonine [extracellular] + valine [cytosol] => threonine [cytosol] + valine [extracellular]. (reversible), encoded by SLC7A5.
- leucine [extracellular] + threonine [cytosol] => leucine [cytosol] + threonine [extracellular]. (reversible), encoded by SLC7A5.
- proline [extracellular] + threonine [cytosol] => proline [cytosol] + threonine [extracellular]. (reversible), encoded by SLC7A5.
- cysteine [extracellular] + proline [cytosol] => cysteine [cytosol] + proline [extracellular]. (reversible), encoded by SLC7A5.
- proline [extracellular] + tyrosine [cytosol] => proline [cytosol] + tyrosine [extracellular]. (reversible), encoded by SLC7A5.
- leucine [extracellular] + proline [cytosol] => leucine [cytosol] + proline [extracellular]. (reversible), encoded by SLC7A5.
- proline [extracellular] + valine [cytosol] => proline [cytosol] + valine [extracellular]. (reversible), encoded by SLC7A5.
- asparagine [extracellular] + proline [cytosol] => asparagine [cytosol] + proline [extracellular]. (reversible), encoded by SLC7A5.
- H+ [cytosol] + proline [cytosol] => H+ [lysosome] + proline [lysosome]. Transport of L-Proline   via Proton Symport, Reversible, Lysosomal (reversible) (EC 1.14.11.2), encoded by SLC36A1.
- proline [lysosome] => proline [cytosol]. HMR_5059, encoded by SLC36A1.
- H+ [lysosome] + proline [lysosome] => H+ [cytosol] + proline [cytosol]. Transport of L-Proline   via Proton Symport, Reversible, Lysosomal (EC 1.14.11.2), encoded by SLC36A1.
- tryptophan [cytosol] + valine [extracellular] => tryptophan [extracellular] + valine [cytosol]. HMR_5529, encoded by SLC7A5 or ABCA1.
- Na+ [extracellular] + tryptophan [extracellular] + tyrosine [cytosol] => Na+ [cytosol] + tryptophan [cytosol] + tyrosine [extracellular]. HMR_5668, encoded by SLC7A6 or SLC7A5.
- tryptophan [cytosol] => tryptophan [extracellular]. HMR_5080, encoded by (SLC7A8 and SLC3A2) or SLC7A2 or SLC7A5 or SLC36A1 or SLC7A1 or SLC7A7 or SLC43A2.
- Na+ [extracellular] + tryptophan [extracellular] + valine [cytosol] => Na+ [cytosol] + tryptophan [cytosol] + valine [extracellular]. HMR_5673, encoded by SLC7A6 or SLC7A5.
- tryptophan [cytosol] + tyrosine [extracellular] => tryptophan [extracellular] + tyrosine [cytosol]. HMR_5524, encoded by SLC7A5.
- arginine [cytosol] + Na+ [extracellular] + tryptophan [extracellular] => arginine [extracellular] + Na+ [cytosol] + tryptophan [cytosol]. HMR_5853, encoded by SLC7A6.
- Na+ [extracellular] + tryptophan [cytosol] + tyrosine [extracellular] => Na+ [cytosol] + tryptophan [extracellular] + tyrosine [cytosol]. HMR_5697, encoded by SLC7A6.
- Na+ [extracellular] + ornithine [cytosol] + tryptophan [extracellular] => Na+ [cytosol] + ornithine [extracellular] + tryptophan [cytosol]. HMR_5854, encoded by SLC7A6.
- Na+ [extracellular] + tryptophan [cytosol] + valine [extracellular] => Na+ [cytosol] + tryptophan [extracellular] + valine [cytosol]. HMR_5772, encoded by SLC7A6.
- citrulline [cytosol] + Na+ [extracellular] + tryptophan [extracellular] => citrulline [extracellular] + Na+ [cytosol] + tryptophan [cytosol]. HMR_5856, encoded by SLC7A6.
- tryptophan [cytosol] + 3-hydroxy-L-kynurenine [extracellular] => 3-hydroxy-L-kynurenine [cytosol] + tryptophan [extracellular]. Transport of 3-Hydroxy-L-Kynurenine, encoded by SLC7A5.
- 3-hydroxy-L-kynurenine [cytosol] + tryptophan [extracellular] => tryptophan [cytosol] + 3-hydroxy-L-kynurenine [extracellular]. Transport of 3-Hydroxy-L-Kynurenine (reversible), encoded by SLC7A5.
- glycine [extracellular] + tryptophan [cytosol] => glycine [cytosol] + tryptophan [extracellular]. (reversible), encoded by SLC7A5.
- tryptophan [extracellular] => tryptophan [cytosol]. (reversible), encoded by (SLC7A8 and SLC3A2) or SLC7A2 or SLC7A5 or SLC36A1 or SLC7A1 or SLC7A7 or SLC43A2.
- alanine [extracellular] + tryptophan [cytosol] => alanine [cytosol] + tryptophan [extracellular]. (reversible), encoded by SLC7A5.
- tryptophan [extracellular] + tyrosine [cytosol] => tryptophan [cytosol] + tyrosine [extracellular]. (reversible), encoded by SLC7A5.
- glutamine [extracellular] + tryptophan [cytosol] => glutamine [cytosol] + tryptophan [extracellular]. (reversible), encoded by SLC7A5.
- tryptophan [extracellular] + valine [cytosol] => tryptophan [cytosol] + valine [extracellular]. (reversible), encoded by SLC7A5 or ABCA1.
- serine [extracellular] + tryptophan [cytosol] => serine [cytosol] + tryptophan [extracellular]. (reversible), encoded by SLC7A5.
- methionine [extracellular] + tryptophan [cytosol] => methionine [cytosol] + tryptophan [extracellular]. (reversible), encoded by SLC7A5.
- tyrosine [cytosol] + valine [extracellular] => tyrosine [extracellular] + valine [cytosol]. HMR_5546, encoded by SLC7A5.
- Na+ [extracellular] + tyrosine [extracellular] + valine [cytosol] => Na+ [cytosol] + tyrosine [cytosol] + valine [extracellular]. HMR_5703, encoded by SLC7A6.
- Na+ [extracellular] + tyrosine [cytosol] + valine [extracellular] => Na+ [cytosol] + tyrosine [extracellular] + valine [cytosol]. HMR_5774, encoded by SLC7A6.
- lysine [cytosol] + Na+ [extracellular] + tyrosine [extracellular] => lysine [extracellular] + Na+ [cytosol] + tyrosine [cytosol]. HMR_5862, encoded by SLC7A6.
- glycine [extracellular] + tyrosine [cytosol] => glycine [cytosol] + tyrosine [extracellular]. (reversible), encoded by SLC7A5.
- arginine [cytosol] + Na+ [extracellular] + tyrosine [extracellular] => arginine [extracellular] + Na+ [cytosol] + tyrosine [cytosol]. HMR_5863, encoded by SLC7A6.
- alanine [extracellular] + tyrosine [cytosol] => alanine [cytosol] + tyrosine [extracellular]. (reversible), encoded by SLC7A5.
- Na+ [extracellular] + ornithine [cytosol] + tyrosine [extracellular] => Na+ [cytosol] + ornithine [extracellular] + tyrosine [cytosol]. HMR_5864, encoded by SLC7A6.
- glutamine [extracellular] + tyrosine [cytosol] => glutamine [cytosol] + tyrosine [extracellular]. (reversible), encoded by SLC7A5.
- citrulline [cytosol] + Na+ [extracellular] + tyrosine [extracellular] => citrulline [extracellular] + Na+ [cytosol] + tyrosine [cytosol]. HMR_5866, encoded by SLC7A6.
- serine [extracellular] + tyrosine [cytosol] => serine [cytosol] + tyrosine [extracellular]. (reversible), encoded by SLC7A5.
- tyrosine [extracellular] => tyrosine [cytosol]. (reversible), encoded by (SLC7A8 and SLC3A2) or SLC7A2 or SLC7A5 or SLC36A1 or SLC7A1 or SLC7A7 or SLC43A2.
- methionine [extracellular] + tyrosine [cytosol] => methionine [cytosol] + tyrosine [extracellular]. (reversible), encoded by SLC7A5.
- tyrosine [extracellular] + valine [cytosol] => tyrosine [cytosol] + valine [extracellular]. (reversible), encoded by SLC7A5.
- cysteine [extracellular] + tyrosine [cytosol] => cysteine [cytosol] + tyrosine [extracellular]. (reversible), encoded by SLC7A5.
- leucine [extracellular] + tyrosine [cytosol] => leucine [cytosol] + tyrosine [extracellular]. (reversible), encoded by SLC7A5.
- lysine [cytosol] + Na+ [extracellular] + valine [extracellular] => lysine [extracellular] + Na+ [cytosol] + valine [cytosol]. HMR_5887, encoded by SLC7A6.
- valine [cytosol] => valine [extracellular]. HMR_5089, encoded by (SLC7A8 and SLC3A2) or SLC7A2 or SLC7A5 or SLC36A1 or SLC7A1 or SLC7A7 or SLC43A2.
- arginine [cytosol] + Na+ [extracellular] + valine [extracellular] => arginine [extracellular] + Na+ [cytosol] + valine [cytosol]. HMR_5888, encoded by SLC7A6.
- glycine [extracellular] + valine [cytosol] => glycine [cytosol] + valine [extracellular]. (reversible), encoded by SLC7A5.
- Na+ [extracellular] + ornithine [cytosol] + valine [extracellular] => Na+ [cytosol] + ornithine [extracellular] + valine [cytosol]. HMR_5889, encoded by SLC7A6.
- alanine [extracellular] + valine [cytosol] => alanine [cytosol] + valine [extracellular]. (reversible), encoded by SLC7A5.
- histidine [cytosol] + Na+ [extracellular] + valine [extracellular] => histidine [extracellular] + Na+ [cytosol] + valine [cytosol]. HMR_5890, encoded by SLC7A6.
- glutamine [extracellular] + valine [cytosol] => glutamine [cytosol] + valine [extracellular]. (reversible), encoded by SLC7A5.
- citrulline [cytosol] + Na+ [extracellular] + valine [extracellular] => citrulline [extracellular] + Na+ [cytosol] + valine [cytosol]. HMR_5891, encoded by SLC7A6.
- serine [extracellular] + valine [cytosol] => serine [cytosol] + valine [extracellular]. (reversible), encoded by SLC7A5.
- chloride [extracellular] + 2 Na+ [extracellular] + valine [extracellular] => chloride [cytosol] + 2 Na+ [cytosol] + valine [cytosol]. HMR_9598, encoded by SLC6A9.
- methionine [extracellular] + valine [cytosol] => methionine [cytosol] + valine [extracellular]. (reversible), encoded by SLC7A5.
- valine [extracellular] => valine [cytosol]. (reversible), encoded by (SLC7A8 and SLC3A2) or SLC7A2 or SLC7A5 or SLC36A1 or SLC7A1 or SLC7A7 or SLC43A2.
- cysteine [extracellular] + valine [cytosol] => cysteine [cytosol] + valine [extracellular]. (reversible), encoded by SLC7A5.
- leucine [extracellular] + valine [cytosol] => leucine [cytosol] + valine [extracellular]. (reversible), encoded by SLC7A5.
- asparagine [extracellular] + valine [cytosol] => asparagine [cytosol] + valine [extracellular]. (reversible), encoded by SLC7A5.
- asparagine [extracellular] + threonine [cytosol] => asparagine [cytosol] + threonine [extracellular]. (reversible), encoded by SLC7A5.
- homoserine [extracellular] + threonine [cytosol] => homoserine [cytosol] + threonine [extracellular]. (reversible), encoded by SLC7A5.
- isoleucine [extracellular] + threonine [cytosol] => isoleucine [cytosol] + threonine [extracellular]. (reversible), encoded by SLC7A5.
- H+ [extracellular] + serine [extracellular] => H+ [cytosol] + serine [cytosol]. HMR_6374, encoded by SLC36A1 or SLC36A4.
- Na+ [extracellular] + serine [extracellular] => Na+ [cytosol] + serine [cytosol]. HMR_6375, encoded by SLC38A1 or SLC38A2.
- H+ [cytosol] + Na+ [extracellular] + serine [extracellular] => H+ [extracellular] + Na+ [cytosol] + serine [cytosol]. HMR_6381, encoded by SLC38A1 or SLC38A2.
- chloride [extracellular] + 2 Na+ [extracellular] + serine [extracellular] => chloride [cytosol] + 2 Na+ [cytosol] + serine [cytosol]. HMR_9600, encoded by SLC6A9.
- lysine [mitochondria] + ornithine [cytosol] + H+ [inner mitochondria] => H+ [mitochondria] + lysine [cytosol] + ornithine [mitochondria]. HMR_6301, encoded by SLC25A15.
- lysine [cytosol] + ornithine [mitochondria] + H+ [inner mitochondria] => H+ [mitochondria] + lysine [mitochondria] + ornithine [cytosol]. HMR_6302, encoded by SLC25A15.
- H+ [cytosol] + lysine [mitochondria] => H+ [mitochondria] + lysine [cytosol]. HMR_6321, encoded by SLC25A15.
- arginine [mitochondria] + ornithine [cytosol] + H+ [inner mitochondria] => arginine [cytosol] + H+ [mitochondria] + ornithine [mitochondria]. HMR_6307, encoded by SLC25A15.
- arginine [cytosol] + ornithine [mitochondria] + H+ [inner mitochondria] => arginine [mitochondria] + H+ [mitochondria] + ornithine [cytosol]. HMR_6308, encoded by SLC25A15.
- arginine [mitochondria] + H+ [cytosol] => arginine [cytosol] + H+ [mitochondria]. HMR_6324, encoded by SLC25A15.
- arginine [cytosol] + H+ [inner mitochondria] => arginine [mitochondria] + H+ [mitochondria]. HMR_6323, encoded by SLC25A15.
- arginine [mitochondria] + H+ [cytosol] => arginine [cytosol] + H+ [mitochondria]. Arginine Mitochondrial Transport via Ornithine Carrier (reversible) (EC 4.3.2.1), encoded by SLC25A15.
- arginine [cytosol] + H+ [mitochondria] => arginine [mitochondria] + H+ [cytosol]. Arginine Mitochondrial Transport via Ornithine Carrier (EC 4.3.2.1), encoded by SLC25A15.
- histidine [mitochondria] + ornithine [cytosol] + H+ [inner mitochondria] => H+ [mitochondria] + histidine [cytosol] + ornithine [mitochondria]. HMR_6314, encoded by SLC25A15.
- H+ [cytosol] + histidine [cytosol] + ornithine [mitochondria] => H+ [mitochondria] + histidine [mitochondria] + ornithine [cytosol]. HMR_6313, encoded by SLC25A15.
- citrulline [mitochondria] + ornithine [cytosol] + H+ [inner mitochondria] => citrulline [cytosol] + H+ [mitochondria] + ornithine [mitochondria]. HMR_6317, encoded by SLC25A15.
- citrulline [cytosol] + H+ [cytosol] + ornithine [mitochondria] => citrulline [mitochondria] + H+ [mitochondria] + ornithine [cytosol]. HMR_6318, encoded by SLC25A15.
- citrulline [mitochondria] + H+ [inner mitochondria] => citrulline [cytosol] + H+ [mitochondria]. HMR_6327, encoded by SLC25A15.
- citrulline [cytosol] => citrulline [mitochondria]. Citrulline Mitochondrial Transport via Proton Antiport (reversible) (EC 3.2.1.14), encoded by SLC25A15.
- citrulline [mitochondria] => citrulline [cytosol]. Citrulline Mitochondrial Transport via Proton Antiport (EC 3.2.1.14), encoded by SLC25A15.
- H+ [cytosol] + ornithine [mitochondria] => H+ [mitochondria] + ornithine [cytosol]. HMR_5105, encoded by SLC25A15.
- sarcosine [cytosol] => sarcosine [mitochondria]. HMR_8731, no gene assigned.
- sarcosine [mitochondria] => sarcosine [cytosol]. (reversible), no gene assigned.
- sarcosine [cytosol] => sarcosine [peroxisome]. HMR_3850, no gene assigned.
- sarcosine [peroxisome] => sarcosine [cytosol]. (reversible), no gene assigned.
- glycine [lysosome] + H+ [lysosome] => glycine [cytosol] + H+ [cytosol]. Transport of Glycine   via Proton Symport, Reversible, Lysosomal (EC 2.7.1.31), encoded by SLC36A1.
- 2 chloride [extracellular] + Na+ [extracellular] + NH4+ [extracellular] => 2 chloride [cytosol] + Na+ [cytosol] + NH4+ [cytosol]. HMR_6526, encoded by SLC12A2.
- chloride [extracellular] + NH4+ [extracellular] => chloride [cytosol] + NH4+ [cytosol]. HMR_6527, encoded by SLC12A7 or SLC12A4 or SLC12A6.
- chloride [extracellular] + 2 sulfate [cytosol] => chloride [cytosol] + 2 sulfate [extracellular]. HMR_6530, encoded by SLC26A6.
- oxalate [cytosol] + 2 sulfate [extracellular] => oxalate [extracellular] + 2 sulfate [cytosol]. HMR_8736, encoded by SLC26A6.
- 2 HCO3- [cytosol] + oxalate [extracellular] => 2 HCO3- [extracellular] + oxalate [cytosol]. HMR_7902, encoded by SLC26A2.
- 2 chloride [extracellular] + oxalate [cytosol] => 2 chloride [cytosol] + oxalate [extracellular]. HMR_6531, encoded by SLC26A6.
- oxalate [cytosol] + Pi [mitochondria] => oxalate [mitochondria] + Pi [cytosol]. HMR_6331, encoded by SLC25A10.
- citrate [cytosol] + H+ [cytosol] + oxalate [mitochondria] => citrate [mitochondria] + H+ [mitochondria] + oxalate [cytosol]. HMR_6288, encoded by SLC25A1.
- citrate [mitochondria] + H+ [mitochondria] + malate [cytosol] => citrate [cytosol] + H+ [cytosol] + malate [mitochondria]. HMR 4964, encoded by SLC25A1.
- citrate [cytosol] + isocitrate [mitochondria] => citrate [mitochondria] + isocitrate [cytosol]. HMR_4972, encoded by SLC25A1.
- citrate [mitochondria] + PEP [cytosol] => citrate [cytosol] + PEP [mitochondria]. HMR_4971, encoded by SLC25A1.
- AKG [mitochondria] + citrate [cytosol] + H+ [cytosol] => AKG [cytosol] + citrate [mitochondria] + H+ [mitochondria]. HMR_6286, encoded by SLC25A1.
- AKG [cytosol] + pyruvate [extracellular] => AKG [extracellular] + pyruvate [cytosol]. HMR_6014, encoded by SLC16A6 or SLC16A7 or SLC16A3 or SLC16A1 or SLC16A5.
- AKG [extracellular] + Na+ [extracellular] => AKG [cytosol] + Na+ [cytosol]. HMR_4933, encoded by SLC25A19.
- acetate [extracellular] + AKG [cytosol] => acetate [cytosol] + AKG [extracellular]. HMR_6022, encoded by SLC16A6 or SLC16A7 or SLC16A3 or SLC16A1 or SLC16A5.
- acetate [cytosol] + acetoacetate [extracellular] => acetate [extracellular] + acetoacetate [cytosol]. HMR_6001, encoded by SLC16A6 or SLC16A7 or SLC16A3 or SLC16A1 or SLC16A5.
- acetate [extracellular] + H+ [extracellular] => acetate [cytosol] + H+ [cytosol]. HMR_4935, encoded by SLC16A6 or SLC16A7 or SLC16A3 or SLC16A1 or SLC16A5.
- acetate [cytosol] + pyruvate [extracellular] => acetate [extracellular] + pyruvate [cytosol]. HMR_6015, encoded by SLC16A6 or SLC16A7 or SLC16A3 or SLC16A1 or SLC16A5.
- 2-hydroxybutyrate [cytosol] + acetate [extracellular] => 2-hydroxybutyrate [extracellular] + acetate [cytosol]. HMR_6008, encoded by SLC16A6 or SLC16A7 or SLC16A3 or SLC16A1 or SLC16A5.
- (R)-3-hydroxybutanoate [cytosol] + 2-hydroxybutyrate [extracellular] => (R)-3-hydroxybutanoate [extracellular] + 2-hydroxybutyrate [cytosol]. HMR_6054, encoded by SLC16A6 or SLC16A7 or SLC16A3 or SLC16A1 or SLC16A5.
- (R)-3-hydroxybutanoate [extracellular] + H+ [extracellular] => (R)-3-hydroxybutanoate [cytosol] + H+ [cytosol]. HMR_5018, encoded by SLC16A6 or SLC16A7 or SLC16A3 or SLC16A1 or SLC16A5.
- (R)-3-hydroxybutanoate [cytosol] + pyruvate [extracellular] => (R)-3-hydroxybutanoate [extracellular] + pyruvate [cytosol]. HMR_6021, encoded by SLC16A6 or SLC16A7 or SLC16A3 or SLC16A1 or SLC16A5.
- (R)-3-hydroxybutanoate [extracellular] + pyruvate [cytosol] => (R)-3-hydroxybutanoate [cytosol] + pyruvate [extracellular]. (reversible), encoded by SLC16A6 or SLC16A7 or SLC16A3 or SLC16A1 or SLC16A5.
- (R)-3-hydroxybutanoate [cytosol] + AKG [extracellular] => (R)-3-hydroxybutanoate [extracellular] + AKG [cytosol]. HMR_6029, encoded by SLC16A6 or SLC16A7 or SLC16A3 or SLC16A1 or SLC16A5.
- (R)-3-hydroxybutanoate [extracellular] + AKG [cytosol] => (R)-3-hydroxybutanoate [cytosol] + AKG [extracellular]. (reversible), encoded by SLC16A6 or SLC16A7 or SLC16A3 or SLC16A1 or SLC16A5.
- (R)-3-hydroxybutanoate [cytosol] + acetate [extracellular] => (R)-3-hydroxybutanoate [extracellular] + acetate [cytosol]. HMR_6036, encoded by SLC16A6 or SLC16A7 or SLC16A3 or SLC16A1 or SLC16A5.
- (R)-3-hydroxybutanoate [extracellular] + acetate [cytosol] => (R)-3-hydroxybutanoate [cytosol] + acetate [extracellular]. (reversible), encoded by SLC16A6 or SLC16A7 or SLC16A3 or SLC16A1 or SLC16A5.
- (R)-3-hydroxybutanoate [cytosol] + formate [extracellular] => (R)-3-hydroxybutanoate [extracellular] + formate [cytosol]. HMR_6041, encoded by SLC16A6 or SLC16A7 or SLC16A3 or SLC16A1 or SLC16A5.
- (R)-3-hydroxybutanoate [extracellular] + formate [cytosol] => (R)-3-hydroxybutanoate [cytosol] + formate [extracellular]. (reversible), encoded by SLC16A6 or SLC16A7 or SLC16A3 or SLC16A1 or SLC16A5.
- (R)-3-hydroxybutanoate [cytosol] + propanoate [extracellular] => (R)-3-hydroxybutanoate [extracellular] + propanoate [cytosol]. HMR_6045, encoded by SLC16A6 or SLC16A7 or SLC16A3 or SLC16A1 or SLC16A5.
- (R)-3-hydroxybutanoate [extracellular] + propanoate [cytosol] => (R)-3-hydroxybutanoate [cytosol] + propanoate [extracellular]. (reversible), encoded by SLC16A6 or SLC16A7 or SLC16A3 or SLC16A1 or SLC16A5.
- (R)-3-hydroxybutanoate [cytosol] + acetoacetate [extracellular] => (R)-3-hydroxybutanoate [extracellular] + acetoacetate [cytosol]. HMR_6047, encoded by SLC16A6 or SLC16A7 or SLC16A3 or SLC16A1 or SLC16A5.
- (R)-3-hydroxybutanoate [extracellular] + acetoacetate [cytosol] => (R)-3-hydroxybutanoate [cytosol] + acetoacetate [extracellular]. (reversible), encoded by SLC16A6 or SLC16A7 or SLC16A3 or SLC16A1 or SLC16A5.
- (R)-3-hydroxybutanoate [cytosol] + L-lactate [extracellular] => (R)-3-hydroxybutanoate [extracellular] + L-lactate [cytosol]. HMR_6050, encoded by SLC16A6 or SLC16A7 or SLC16A3 or SLC16A1 or SLC16A5.
- (R)-3-hydroxybutanoate [extracellular] + L-lactate [cytosol] => (R)-3-hydroxybutanoate [cytosol] + L-lactate [extracellular]. (reversible), encoded by SLC16A6 or SLC16A7 or SLC16A3 or SLC16A1 or SLC16A5.
- (R)-3-hydroxybutanoate [cytosol] + butyrate [extracellular] => (R)-3-hydroxybutanoate [extracellular] + butyrate [cytosol]. HMR_6052, encoded by SLC16A6 or SLC16A7 or SLC16A3 or SLC16A1 or SLC16A5.
- (R)-3-hydroxybutanoate [extracellular] + butyrate [cytosol] => (R)-3-hydroxybutanoate [cytosol] + butyrate [extracellular]. (reversible), encoded by SLC16A6 or SLC16A7 or SLC16A3 or SLC16A1 or SLC16A5.
- (R)-3-hydroxybutanoate [cytosol] + retinoate [extracellular] => (R)-3-hydroxybutanoate [extracellular] + retinoate [cytosol]. HMR_6053, encoded by SLC16A6 or SLC16A7 or SLC16A3 or SLC16A1 or SLC16A5.
- (R)-3-hydroxybutanoate [extracellular] + retinoate [cytosol] => (R)-3-hydroxybutanoate [cytosol] + retinoate [extracellular]. (reversible), encoded by SLC16A6 or SLC16A7 or SLC16A3 or SLC16A1 or SLC16A5.
- (R)-3-hydroxybutanoate [cytosol] + H+ [cytosol] => (R)-3-hydroxybutanoate [mitochondria] + H+ [mitochondria]. HMR_5016, encoded by SLC16A1.
- acetoacetate [cytosol] + retinoate [extracellular] => acetoacetate [extracellular] + retinoate [cytosol]. HMR_6005, encoded by SLC16A6 or SLC16A7 or SLC16A3 or SLC16A1 or SLC16A5.
- acetoacetate [extracellular] + H+ [extracellular] => acetoacetate [cytosol] + H+ [cytosol]. HMR_4976, encoded by SLC16A6 or SLC16A7 or SLC16A3 or SLC16A1 or SLC16A5.
- acetoacetate [cytosol] + pyruvate [extracellular] => acetoacetate [extracellular] + pyruvate [cytosol]. HMR_6000, encoded by SLC16A6 or SLC16A7 or SLC16A3 or SLC16A1 or SLC16A5.
- acetoacetate [extracellular] + L-lactate [cytosol] => acetoacetate [cytosol] + L-lactate [extracellular]. HMR_6004, encoded by SLC16A6 or SLC16A7 or SLC16A3 or SLC16A1 or SLC16A5.
- acetoacetate [cytosol] + formate [extracellular] => acetoacetate [extracellular] + formate [cytosol]. HMR_6002, encoded by SLC16A6 or SLC16A7 or SLC16A3 or SLC16A1 or SLC16A5.
- 2-hydroxybutyrate [cytosol] + acetoacetate [extracellular] => 2-hydroxybutyrate [extracellular] + acetoacetate [cytosol]. HMR_6006, encoded by SLC16A6 or SLC16A7 or SLC16A3 or SLC16A1 or SLC16A5.
- 2-hydroxybutyrate [extracellular] + H+ [extracellular] => 2-hydroxybutyrate [cytosol] + H+ [cytosol]. HMR_8075, encoded by SLC16A7 or SLC16A3 or SLC16A1.
- 2-hydroxybutyrate [cytosol] + pyruvate [extracellular] => 2-hydroxybutyrate [extracellular] + pyruvate [cytosol]. HMR_6007, encoded by SLC16A6 or SLC16A7 or SLC16A3 or SLC16A1 or SLC16A5.
- 2-hydroxybutyrate [extracellular] + acetoacetate [cytosol] => 2-hydroxybutyrate [cytosol] + acetoacetate [extracellular]. (reversible), encoded by SLC16A6 or SLC16A7 or SLC16A3 or SLC16A1 or SLC16A5.
- 2-hydroxybutyrate [cytosol] + formate [extracellular] => 2-hydroxybutyrate [extracellular] + formate [cytosol]. HMR_6009, encoded by SLC16A6 or SLC16A7 or SLC16A3 or SLC16A1 or SLC16A5.
- 2-hydroxybutyrate [extracellular] + pyruvate [cytosol] => 2-hydroxybutyrate [cytosol] + pyruvate [extracellular]. (reversible), encoded by SLC16A6 or SLC16A7 or SLC16A3 or SLC16A1 or SLC16A5.
- 2-hydroxybutyrate [cytosol] + propanoate [extracellular] => 2-hydroxybutyrate [extracellular] + propanoate [cytosol]. HMR_6010, encoded by SLC16A6 or SLC16A7 or SLC16A3 or SLC16A1 or SLC16A5.
- 2-hydroxybutyrate [extracellular] + acetate [cytosol] => 2-hydroxybutyrate [cytosol] + acetate [extracellular]. (reversible), encoded by SLC16A6 or SLC16A7 or SLC16A3 or SLC16A1 or SLC16A5.
- 2-hydroxybutyrate [cytosol] + L-lactate [extracellular] => 2-hydroxybutyrate [extracellular] + L-lactate [cytosol]. HMR_6011, encoded by SLC16A6 or SLC16A7 or SLC16A3 or SLC16A1 or SLC16A5.
- 2-hydroxybutyrate [extracellular] + formate [cytosol] => 2-hydroxybutyrate [cytosol] + formate [extracellular]. (reversible), encoded by SLC16A6 or SLC16A7 or SLC16A3 or SLC16A1 or SLC16A5.
- 2-hydroxybutyrate [cytosol] + butyrate [extracellular] => 2-hydroxybutyrate [extracellular] + butyrate [cytosol]. HMR_6012, encoded by SLC16A6 or SLC16A7 or SLC16A3 or SLC16A1 or SLC16A5.
- 2-hydroxybutyrate [extracellular] + propanoate [cytosol] => 2-hydroxybutyrate [cytosol] + propanoate [extracellular]. (reversible), encoded by SLC16A6 or SLC16A7 or SLC16A3 or SLC16A1 or SLC16A5.
- 2-hydroxybutyrate [cytosol] + retinoate [extracellular] => 2-hydroxybutyrate [extracellular] + retinoate [cytosol]. HMR_6013, encoded by SLC16A6 or SLC16A7 or SLC16A3 or SLC16A1 or SLC16A5.
- 2-hydroxybutyrate [extracellular] + L-lactate [cytosol] => 2-hydroxybutyrate [cytosol] + L-lactate [extracellular]. (reversible), encoded by SLC16A6 or SLC16A7 or SLC16A3 or SLC16A1 or SLC16A5.
- 2-hydroxybutyrate [cytosol] + AKG [extracellular] => 2-hydroxybutyrate [extracellular] + AKG [cytosol]. HMR_6030, encoded by SLC16A6 or SLC16A7 or SLC16A3 or SLC16A1 or SLC16A5.
- 2-hydroxybutyrate [extracellular] + butyrate [cytosol] => 2-hydroxybutyrate [cytosol] + butyrate [extracellular]. (reversible), encoded by SLC16A6 or SLC16A7 or SLC16A3 or SLC16A1 or SLC16A5.
- (R)-3-hydroxybutanoate [extracellular] + 2-hydroxybutyrate [cytosol] => (R)-3-hydroxybutanoate [cytosol] + 2-hydroxybutyrate [extracellular]. (reversible), encoded by SLC16A6 or SLC16A7 or SLC16A3 or SLC16A1 or SLC16A5.
- 2-hydroxybutyrate [extracellular] + retinoate [cytosol] => 2-hydroxybutyrate [cytosol] + retinoate [extracellular]. (reversible), encoded by SLC16A6 or SLC16A7 or SLC16A3 or SLC16A1 or SLC16A5.
- pyruvate [cytosol] + retinoate [extracellular] => pyruvate [extracellular] + retinoate [cytosol]. HMR_6020, encoded by SLC16A6 or SLC16A7 or SLC16A3 or SLC16A1 or SLC16A5.
- H+ [extracellular] + pyruvate [extracellular] => H+ [cytosol] + pyruvate [cytosol]. HMR_4928, encoded by SLC16A6 or SLC16A7 or SLC16A3 or SLC16A1 or SLC16A5.
- H+ [cytosol] + pyruvate [cytosol] => H+ [mitochondria] + pyruvate [mitochondria]. HMR_4926, encoded by MPC1 or MPC2.
- H+ [cytosol] + pyruvate [cytosol] => H+ [peroxisome] + pyruvate [peroxisome]. HMR_4930, encoded by SLC16A6 or SLC16A7 or SLC16A3 or SLC16A1 or SLC16A5.
- H+ [peroxisome] + pyruvate [peroxisome] => H+ [cytosol] + pyruvate [cytosol]. (reversible), encoded by SLC16A6 or SLC16A7 or SLC16A3 or SLC16A1 or SLC16A5.
- acetoacetate [extracellular] + pyruvate [cytosol] => acetoacetate [cytosol] + pyruvate [extracellular]. (reversible), encoded by SLC16A6 or SLC16A7 or SLC16A3 or SLC16A1 or SLC16A5.
- acetoacetate [cytosol] + propanoate [extracellular] => acetoacetate [extracellular] + propanoate [cytosol]. HMR_6003, encoded by SLC16A6 or SLC16A7 or SLC16A3 or SLC16A1 or SLC16A5.
- acetoacetate [extracellular] + AKG [cytosol] => acetoacetate [cytosol] + AKG [extracellular]. HMR_6025, encoded by SLC16A6 or SLC16A7 or SLC16A3 or SLC16A1 or SLC16A5.
- acetoacetate [cytosol] + butyrate [extracellular] => acetoacetate [extracellular] + butyrate [cytosol]. HMR_6046, encoded by SLC16A6 or SLC16A7 or SLC16A3 or SLC16A1 or SLC16A5.
- acetoacetate [extracellular] + formate [cytosol] => acetoacetate [cytosol] + formate [extracellular]. (reversible), encoded by SLC16A6 or SLC16A7 or SLC16A3 or SLC16A1 or SLC16A5.
- acetoacetate [cytosol] + H+ [cytosol] => acetoacetate [mitochondria] + H+ [mitochondria]. HMR_4977, encoded by SLC16A1.
- acetate [extracellular] + acetoacetate [cytosol] => acetate [cytosol] + acetoacetate [extracellular]. (reversible), encoded by SLC16A6 or SLC16A7 or SLC16A3 or SLC16A1 or SLC16A5.
- acetate [cytosol] + formate [extracellular] => acetate [extracellular] + formate [cytosol]. HMR_6031, encoded by SLC16A6 or SLC16A7 or SLC16A3 or SLC16A1 or SLC16A5.